Cardiolipin Biosynthesis CL(13:0/15:0/23:0/25:0) (SMP0226013)

Organism: Homo sapiens
Category: Metabolite Pathway / Metabolic

Summary
Cardiolipin (CL) is an important component of the inner mitochondrial membrane where it constitutes about 20% of the total lipid composition. It is essential for the optimal function of numerous enzymes that are involved in mitochondrial energy metabolism (Wikipedia). Cardiolipin biosynthesis occurs mainly in the mitochondria, but there also exists an alternative synthesis route for CDP-diacylglycerol that takes place in the endoplasmic reticulum. This second route may supplement this pathway. All membrane-localized enzymes are coloured dark green in the image. First, dihydroxyacetone phosphate (or glycerone phosphate) from glycolysis is used by the cytosolic enzyme glycerol-3-phosphate dehydrogenase [NAD(+)] to synthesize sn-glycerol 3-phosphate. Second, the mitochondrial outer membrane enzyme glycerol-3-phosphate acyltransferase esterifies an acyl-group to the sn-1 position of sn-glycerol 3-phosphate to form 1-acyl-sn-glycerol 3-phosphate (lysophosphatidic acid or LPA). Third, the enzyme 1-acyl-sn-glycerol-3-phosphate acyltransferase converts LPA into phosphatidic acid (PA or 1,2-diacyl-sn-glycerol 3-phosphate) by esterifying an acyl-group to the sn-2 position of the glycerol backbone. PA is then transferred to the inner mitochondrial membrane to continue cardiolipin synthesis. Fourth, magnesium-dependent phosphatidate cytidylyltransferase catalyzes the conversion of PA into CDP-diacylglycerol. Fifth, CDP-diacylglycerol--glycerol-3-phosphate 3-phosphatidyltransferase synthesizes phosphatidylglycerophosphate (PGP). Sixth, phosphatidylglycerophosphatase and protein-tyrosine phosphatase dephosphorylates PGP to form phosphatidylglycerol (PG). Last, cardiolipin synthase catalyzes the synthesis of cardiolipin by transferring a phosphatidyl group from a second CDP-diacylglycerol to PG. It requires a divalent metal cation cofactor.

References
PMID 16678169, PMID 21173190, PMID 22409430, PMID 18238778, PMID 16460752, PMID 24549054, PMID 7772607, PMID 14702039, PMID 17974005